Cardiolipin Biosynthesis CL(16:0/16:1(9Z)/16:1(9Z)/18:3(9Z,12Z,15Z)) (SMP0098320, PW099343)

Organism: Drosophila melanogaster
Category: Metabolite Pathway / Metabolic

Description
Cardiolipin (CL) is an important component of the inner mitochondrial membrane where it constitutes about 20% of the total lipid composition. It is essential for the optimal function of numerous enzymes that are involved in mitochondrial energy metabolism (Wikipedia). Cardiolipin biosynthesis occurs mainly in the mitochondria, but there also exists an alternative synthesis route for CDP-diacylglycerol that takes place in the endoplasmic reticulum. This second route may supplement this pathway. All membrane-localized enzymes are coloured dark green in the image. First, dihydroxyacetone phosphate (or glycerone phosphate) from glycolysis is used by the cytosolic enzyme glycerol-3-phosphate dehydrogenase [NAD(+)] to synthesize sn-glycerol 3-phosphate. Second, the mitochondrial outer membrane enzyme glycerol-3-phosphate acyltransferase esterifies an acyl-group to the sn-1 position of sn-glycerol 3-phosphate to form 1-acyl-sn-glycerol 3-phosphate (lysophosphatidic acid or LPA). Third, the enzyme 1-acyl-sn-glycerol-3-phosphate acyltransferase converts LPA into phosphatidic acid (PA or 1,2-diacyl-sn-glycerol 3-phosphate) by esterifying an acyl-group to the sn-2 position of the glycerol backbone. PA is then transferred to the inner mitochondrial membrane to continue cardiolipin synthesis. Fourth, magnesium-dependent phosphatidate cytidylyltransferase catalyzes the conversion of PA into CDP-diacylglycerol. Fifth, CDP-diacylglycerol--glycerol-3-phosphate 3-phosphatidyltransferase synthesizes phosphatidylglycerophosphate (PGP). Sixth, phosphatidylglycerophosphatase and protein-tyrosine phosphatase dephosphorylates PGP to form phosphatidylglycerol (PG). Last, cardiolipin synthase catalyzes the synthesis of cardiolipin by transferring a phosphatidyl group from a second CDP-diacylglycerol to PG. It requires a divalent metal cation cofactor.

Reactions
1. NADH + Dihydroxyacetone phosphate + Hydrogen Ion => NAD + Glycerol 3-phosphate; catalyst: Glycerol-3-phosphate dehydrogenase [NAD(+)], cytoplasmic (Gpdh)
2. Palmityl-CoA + Glycerol 3-phosphate => Coenzyme A + LPA(16:0/0:0); catalyst: BcDNA.GH07066 (mino)
3. LPA(16:0/0:0) + Palmitoleyl-CoA => Coenzyme A + PA(16:0/16:1(9Z)); catalyst: 1-acyl-sn-glycerol-3-phosphate acyltransferase (Agpat1)
4. Transport: PA(16:0/16:1(9Z)) [Mitochondrial Outer Membrane] => PA(16:0/16:1(9Z)) [Mitochondrial Inner Membrane]
5. Cytidine triphosphate + PA(16:0/16:1(9Z)) => CDP-DG(16:0/16:1(9Z)) + Pyrophosphate; catalyst: Phosphatidate cytidylyltransferase (CdsA-RA); EC 2.7.7.41
6. CDP-DG(16:0/16:1(9Z)) + Glycerol 3-phosphate => PGP(16:0/16:1(9Z)) + Cytidine monophosphate; catalyst: CDP-diacylglycerol--glycerol-3-phosphate 3-phosphatidyltransferase (PL D); EC 2.7.8.5
7. PGP(16:0/16:1(9Z)) + Water => PG(16:0/16:1(9Z)) + Phosphate; catalyst: Phosphatidylglycerophosphatase and protein-tyrosine phosphatase 1 (PTPMT1)
8. PG(16:0/16:1(9Z)) + CDP-DG(16:1(9Z)/18:3(9Z,12Z,15Z)) => Cytidine monophosphate + CL(16:0/16:1(9Z)/16:1(9Z)/18:3(9Z,12Z,15Z)); catalyst: Probable cardiolipin synthase (CMP-forming) (CLS)

Linked pathways
Glycolysis via Dihydroxyacetone phosphate

Proteins
Phosphatidate cytidylyltransferase (CdsA-RA, B6IDT4); BcDNA.GH07066 (mino, Q9Y137); 1-acyl-sn-glycerol-3-phosphate acyltransferase (Agpat1, Q9VYJ4); Glycerol-3-phosphate dehydrogenase [NAD(+)], cytoplasmic (Gpdh, Q9VML0); CDP-diacylglycerol--glycerol-3-phosphate 3-phosphatidyltransferase (PL D, Q9VE36); Phosphatidylglycerophosphatase and protein-tyrosine phosphatase 1 (PTPMT1, Q9VCI6); Probable cardiolipin synthase (CMP-forming) (CLS, Q9VBN4)

Metabolites
CDP-DG(16:0/16:1(9Z)); CDP-DG(16:1(9Z)/18:3(9Z,12Z,15Z)); CL(16:0/16:1(9Z)/16:1(9Z)/18:3(9Z,12Z,15Z)); Coenzyme A; Cytidine monophosphate; Cytidine triphosphate; Dihydroxyacetone phosphate; Glycerol 3-phosphate; Hydrogen Ion; LPA(16:0/0:0); NAD; NADH; PA(16:0/16:1(9Z)); PG(16:0/16:1(9Z)); PGP(16:0/16:1(9Z)); Palmitoleyl-CoA; Palmityl-CoA; Phosphate; Pyrophosphate; Water

References
PMID 21676256, PMID 22409430, PMID 21985965, PMID 10731132, PMID 12537568, PMID 12537572